Fatty acid oxidation in Salmonella enterica subsp enterica serovar Agona str 49 E 09
Subsystem of AGORA2 Salmonella enterica subsp enterica serovar Agona str 49 E 09, a genome-scale metabolic model of Salmonella enterica subsp enterica serovar Agona str 49 E 09, version 2.01. It holds 21 reactions and 19 genes.

1. acetyl-CoA C-acyltransferase (butanoyl-CoA) (r) (ACACT2r), EC 2.3.1.16
   Acetyl-CoA + Butanoyl-CoA <=> 3-Oxohexanoyl-CoA + CoA  (cytosol)
   Genes: (WP_000438781.1 or WP_001248128.1 or SA49_RS09500 or SA49_RS25500) or (SA49_RS09500 or WP_000665980.1 or SA49_RS25500 or SA49_RS12595)

2. acetyl-CoA C-acyltransferase (hexanoyl-CoA) (r) (ACACT3r), EC 2.3.1.16
   Acetyl-CoA + Hexanoyl-CoA (n-C6:0CoA) <=> 3-Oxooctanoyl-CoA + CoA  (cytosol)
   Genes: WP_001248128.1 or WP_000438781.1 or SA49_RS09500 or SA49_RS25500

3. acetyl-CoA C-acyltransferase (octanoyl-CoA) (r) (ACACT4r), EC 2.3.1.16
   Acetyl-CoA + Octanoyl-CoA (n-C8:0CoA) <=> 3-Oxodecanoyl-CoA + CoA  (cytosol)
   Genes: SA49_RS25500 or WP_001248128.1 or WP_000438781.1 or SA49_RS09500

4. acetyl-CoA C-acyltransferase (decanoyl-CoA) (r) (ACACT5r), EC 2.3.1.16
   Acetyl-CoA + Decanoyl-CoA (n-C10:0CoA) <=> 3-Oxododecanoyl-CoA + CoA  (cytosol)
   Genes: SA49_RS25500 or SA49_RS09500 or WP_000438781.1 or WP_001248128.1

5. acetyl-CoA C-acyltransferase (dodecanoyl-CoA) (r) (ACACT6r), EC 2.3.1.16
   Acetyl-CoA + Dodecanoyl-CoA (n-C12:0CoA) <=> 3-Oxotetradecanoyl-CoA + CoA  (cytosol)
   Genes: WP_000438781.1 or WP_001248128.1 or SA49_RS09500 or SA49_RS25500

6. acetyl-CoA C-acyltransferase (tetradecanoyl-CoA) (r) (ACACT7r), EC 2.3.1.16
   Acetyl-CoA + Tetradecanoyl-CoA (n-C14:0CoA) <=> 3-oxopalmitoyl-CoA(4-) + CoA  (cytosol)
   Genes: WP_000438781.1 or WP_001248128.1 or SA49_RS09500 or SA49_RS25500

7. O-Acylcarnitine acylhydrolase (ACAH)
   H2O + O-Acylcarnitine <=> R total + L-Carnitine + H+  (cytosol)
   Genes: WP_000815468.1 or SA49_RS27250

8. crotonobetainyl-CoA: carnitine CoA transferase (CRNCBCT), EC 2.8.3.21
   L-Carnitine + crotonobetainyl-CoA <=> L-Carnitinyl-CoA + crotonobetaine  (cytosol)
   Genes: SA49_RS13550

9. Butyrobetainyl-CoA conversion to crotonobetainyl-CoA (BBTCOAOX)
   gamma-butyrobetainyl-CoA + NAD+ <=> crotonobetainyl-CoA + H+ + NADH  (cytosol)

10. Acylcoa Hydrolase, Cis, Cis-11, 14-Eicosadienoyl Coenzyme A (CE4843HYDc)
   cis,cis-11,14-eicosadienoyl-CoA + H2O => CoA + Cis,Cis-11,14-Eicosadienoic Acid + H+  (cytosol)
   Genes: SA49_RS08360 or WP_000425488.1

11. (13Z,16Z)-Docosadi-13,16-enoyl-CoA hydrolase (DCOAH)
   (13Z,16Z)-Docosadi-13,16-enoyl-CoA + H2O <=> CoA + 13,16-Docosadienoic acid + 2 H+  (cytosol)
   Genes: SA49_RS08360 or WP_000425488.1

12. fatty-acyl-ACP hydrolase (FA80ACPHi), EC 3.1.2.21
   H2O + Octanoyl-ACP (n-C8:0ACP) => acyl carrier protein + H+ + octanoate (n-C8:0)  (cytosol)
   Genes: SA49_RS08360 or WP_000425488.1

13. Acetyl Coenzyme A Acp Transacylase (ACOATA), EC 2.3.1.38
   acyl carrier protein + Acetyl-CoA <=> Acetyl-ACP + CoA  (cytosol)
   Genes: SA49_RS15210 and SA49_RS15230

14. fatty-acyl-ACP hydrolase (FAACPH)
   Decanoyl-ACP (n-C10:0ACP) + H2O <=> acyl carrier protein + caprate + H+  (cytosol)
   Genes: WP_000425488.1 or SA49_RS08360

15. Malonyl Coenzyme A-Acp Transacylase (MCOATA), EC 2.3.1.85
   acyl carrier protein + Malonyl-CoA <=> CoA + Malonyl-[acyl-carrier protein]  (cytosol)
   Genes: SA49_RS15225

16. (3S)-3-Hydroxyacyl-CoA:NAD+ oxidoreductase (HACLCOAOR)
   (S)-3-Hydroxyacyl-CoA + NAD+ <=> 3-Oxoacyl-CoA + H+ + NADH  (cytosol)
   Genes: SA49_RS09505 or SA49_RS25495

17. Palmitoyl Coenzyme A Hydrolase (HMR_0366), EC 3.1.2.2
   clupanodonyl CoA + H2O => clupanodonic acid + CoA + H+  (cytosol)
   Genes: WP_000425488.1 or SA49_RS08360

18. Palmitoyl Coenzyme A Hydrolase (HMR_0382), EC 3.1.2.2
   11Z,14Z,17Z-Eicosatrienoyl Coenzyme A + H2O => 11,14,17-Eicosatrienoic acid + CoA + H+  (cytosol)
   Genes: WP_000425488.1 or SA49_RS08360

19. Palmitoyl Coenzyme A Hydrolase (HMR_0414), EC 3.1.2.2
   adrenyl coenzyme A + H2O => adrenic acid + CoA + H+  (cytosol)
   Genes: SA49_RS08360 or WP_000425488.1

20. Palmitoyl-CoA:retinol O-acyltransferase (PCOAAT)
   O2 + Palmitoyl-CoA (n-C16:0CoA) + All-trans-Retinol => Retinyl Palmitate + CoA + H2O  (cytosol)
   Genes: SA49_RS09745 or WP_000086692.1

21. (5-Glutamyl)-Peptide:Amino-Acid 5-Glutamyltransferase Arachidonic Acid Metabolism (r0641), EC 3.4.19.14
   H2O + leukotriene C4(2-) <=> L-glutamate + Leukotriene D4  (cytosol)
   Genes: WP_001113057.1

Genes: WP_000438781.1, WP_001248128.1, SA49_RS09500, SA49_RS25500, WP_000665980.1, SA49_RS12595, WP_000815468.1, SA49_RS27250, SA49_RS15210, SA49_RS15230, SA49_RS08360, WP_000425488.1, SA49_RS13550, SA49_RS09505, SA49_RS25495, SA49_RS15225, SA49_RS09745, WP_000086692.1, WP_001113057.1